Pathway: Steroid degradation - Sporosarcina sp. Te-1
KEGG pathway spoo00984
Organism: Sporosarcina sp. Te-1 (Prokaryotes > Bacteria > Bacilli > Sporosarcina)
The steps and any description are KEGG's general ones. This genome's genes are matched to them by orthology.
Class: Metabolism > Xenobiotics biodegradation and metabolism

## Reactions
- 3-[(3aS,4S,5R,7aS)-5-Hydroxy-7a-methyl-1-oxooctahydro-1H-inden-4-yl]-3-oxopropanoyl-CoA => Acetyl-CoA + (3aS,4S,5R,7aS)-5-Hydroxy-7a-methyl-1-oxooctahydro-1H-indene-4-carboxyl-CoA. 3-[(3aS,4S,5R,7aS)-5-Hydroxy-7a-methyl-1-oxooctahydro-1H-inden-4-yl]-3-oxopropanoyl-CoA + CoA <=> (3aS,4S,5R,7aS)-5-Hydroxy-7a-methyl-1-oxooctahydro-1H-indene-4-carboxyl-CoA + Acetyl-CoA (R13479, EC 2.3.1.16). Catalysed by acetyl-CoA acyltransferase: J3U78_08230, J3U78_16945.
- 9-Carboxy-6-methyl-3,7-dioxononanoyl-CoA => Acetyl-CoA + 7-Carboxy-4-methyl-5-oxoheptanoyl-CoA. 9-Carboxy-6-methyl-3,7-dioxononanoyl-CoA + CoA <=> 7-Carboxy-4-methyl-5-oxoheptanoyl-CoA + Acetyl-CoA (R13483, EC 2.3.1.16). Catalysed by acetyl-CoA acyltransferase: J3U78_08230, J3U78_16945.
- Propanal <=> Propanoyl-CoA. Propanal + NAD+ + CoA <=> Propanoyl-CoA + NADH + H+ (R09097, EC 1.2.1.87). Catalysed by acetaldehyde/propanal dehydrogenase: J3U78_11180.
- 3,24-Dioxocholest-4-en-26-oyl-CoA => Propanoyl-CoA + 3-Oxochol-4-en-24-oyl-CoA. 3,24-Dioxocholest-4-en-26-oyl-CoA + CoA <=> 3-Oxochol-4-en-24-oyl-CoA + Propanoyl-CoA (R13467, EC 2.3.1.16). Catalysed by acetyl-CoA acyltransferase: J3U78_08230, J3U78_16945.
- 3,22-Dioxochol-4-en-24-oyl-CoA => Acetyl-CoA + 3-Oxopregnene-20-carboxyl-CoA. 3,22-Dioxochol-4-en-24-oyl-CoA + CoA <=> 3-Oxopregnene-20-carboxyl-CoA + Acetyl-CoA (R13471, EC 2.3.1.16). Catalysed by acetyl-CoA acyltransferase: J3U78_08230, J3U78_16945.
